Path2Models BMID000000140451: Steroid degradation
Organism: Micrococcus luteus (strain ATCC 4698 / DSM 20030 / JCM 1464 / NBRC 3333 / NCIMB 9278 / NCTC 2665 / VKM Ac-2230)
6 reactions and 1 gene.
The model assigns no subsystems; reactions are grouped by the KEGG pathway of their KEGG reaction, so a group may be only a fragment of its pathway. Arrows are two-way because the pipeline did not curate directions.

1. 4,5:9,10-diseco-3-hydroxy-5,9,17-trioxoandrosta-1(10),2-diene-4-oate hydrolase ( (2Z,4Z)-2-hydroxyhexa-2,4-dienoate-forming) (MNXR61251_i), EC 3.7.1.17
   H2O + 3-Hydroxy-5,9,17-trioxo-4,5:9,10-disecoandrosta-1(10),2-dien-4-oate <-> H(+) + 2-Hydroxy-cis-hex-2,4-dienoate + 9,17-dioxo-1,2,3,4,10,19-hexanorandrostan-5-oate  (intracellular)

2. 3,4-Dihydroxy-9,10-secoandrosta-1,3,5(10)-triene-9,17-dione:oxygen 4,5-oxidoreductase (decyclizing) (MNXR56775_i), EC 1.13.11.25
   H(+) + 3-Hydroxy-5,9,17-trioxo-4,5:9,10-disecoandrosta-1(10),2-dien-4-oate <-> 3,4-dihydroxy-9,10-secoandrosta-1,3,5(10)-triene-9,17-dione + dioxygen  (intracellular)

3. 3-hydroxy-9,10-secoandrosta-1,3,5(10)-triene-9,17-dione,FMNH2:oxygen oxidoreductase (MNXR61233_i), EC 1.14.14.12
   H(+) + H2O + 3,4-dihydroxy-9,10-secoandrosta-1,3,5(10)-triene-9,17-dione + flavin mononucleotide <-> FMNH2 + dioxygen + 3-hydroxy-9,10-secoandrosta-1,3,5(10)-triene-9,17-dione  (intracellular)

4. R09885 (MNXR19078_i)
   3-hydroxy-9,10-secoandrosta-1,3,5(10)-triene-9,17-dione <-> 9alpha-hydroxyandrosta-1,4-diene-3,17-dione  (intracellular)

5. androsta-1,4-diene-3,17-dione,NADH:oxygen oxidoreductase (9alpha-hydroxylating) (MNXR19062_i), EC 1.14.13.142
   H2O + 9alpha-hydroxyandrosta-1,4-diene-3,17-dione + NAD(+) <-> H(+) + NADH(2-) + androsta-1,4-diene-3,17-dione + dioxygen  (intracellular)
   Genes: MetaCyc_GHH6_2016_MONOMER

6. androstenedione:acceptor Delta1-oxidoreductase (MNXR58216_i), EC 1.3.99.4
   androstenedione + an oxidized electron acceptor <-> AH2 + androsta-1,4-diene-3,17-dione  (intracellular)